57040.0 (lanl/friendlyNets): Glycine, serine and threonine metabolism
Organism: Malonomonas rubra
18 reactions and 24 genes.
The model file names no subsystems; reactions are grouped by the subsystem or pathway that their identifiers have in BiGG, VMH, KEGG or MetaCyc, so a group may be only a fragment of its pathway.

- ATP + L-Aspartate <-> 4-Phospho-L-aspartate + ADP in the cytosol. ATP:L-aspartate 4-phosphotransferase (EC 2.7.2.4), encoded by SHI91172.1.
- NADPH + H+ + 4-Phospho-L-aspartate -> NADP + Phosphate + L-Aspartate4-semialdehyde in the cytosol. L-Aspartate-4-semialdehyde:NADP+ oxidoreductase (phosphorylating) (EC 1.2.1.11), encoded by SHJ74423.1.
- L-Homoserine + NAD <-> NADH + H+ + L-Aspartate4-semialdehyde in the cytosol. L-Homoserine:NAD+ oxidoreductase (EC 1.1.1.3), encoded by SHI71091.1.
- NADP + L-Homoserine <-> NADPH + H+ + L-Aspartate4-semialdehyde in the cytosol. L-Homoserine:NADP+ oxidoreductase (EC 1.1.1.3), encoded by SHI71091.1.
- Aminoacetone + H2O + O2 -> 2-Oxopropanal + NH3 + H2O2 in the cytosol. Aminoacetone:oxygen oxidoreductase(deaminating)(flavin-containing) (EC 1.4.3.21, 1.4.3.4), encoded by SHJ04177.1.
- O-Phospho-L-homoserine + H2O -> Phosphate + L-Threonine in the cytosol. O-phospho-L-homoserine phosphate-lyase (adding water;L-threonine-forming) (EC 4.2.3.1, 4.2.99.2), encoded by SHI43984.1.
- L-Threonine -> 2-Oxobutyrate + NH3 in the cytosol. L-threonine ammonia-lyase (2-oxobutanoate-forming) (EC 4.3.1.19), encoded by SHJ38738.1 or SHI60143.1.
- L-Threonine <-> Glycine + Acetaldehyde in the cytosol. L-threonine acetaldehyde-lyase (glycine-forming) (EC 4.1.2.5), encoded by SHJ12435.1 or SHI97995.1.
- H2O + Glycine + 5-10-Methylenetetrahydrofolate <-> Tetrahydrofolate + L-Serine in the cytosol. 5,10-Methylenetetrahydrofolate:glycine hydroxymethyltransferase (EC 2.1.2.1), encoded by SHI82708.1 or SHI71335.1.
- L-Serine -> NH3 + Pyruvate in the cytosol. L-serine ammonia-lyase (EC 4.2.1.13, 4.3.1.17, 4.3.1.19), encoded by SHJ38738.1 or SHI60143.1.
- L-Serine + Indoleglycerol phosphate -> H2O + L-Tryptophan + Glyceraldehyde3-phosphate in the cytosol. L-serine hydro-lyase [adding 1-C-(indol-3-yl)glycerol 3-phosphate; L-tryptophan and glyceraldehyde-3-phosphate-forming] (EC 4.2.1.20), encoded by SHI91816.1 and SHI91744.1.
- Tetrahydrofolate + S-Aminomethyldihydrolipoylprotein -> NH3 + 5-10-Methylenetetrahydrofolate + Dihydrolipolprotein in the cytosol. S-aminomethyldihydrolipoylprotein:(6S)-tetrahydrofolate aminomethyltransferase (ammonia-forming) (EC 2.1.2.10), encoded by SHI46742.1 and SHI46775.1.
- Dihydrolipolprotein + NAD <-> Lipoylprotein + NADH + H+ in the cytosol. dihydrolipoylprotein:NAD+ oxidoreductase (EC 1.8.1.4), encoded by SHJ37636.1 or SHJ06296.1.
- Glycine + H+ + Lipoylprotein -> S-Aminomethyldihydrolipoylprotein + CO2 in the cytosol. glycine:lipoylprotein oxidoreductase (decarboxylating and acceptor-aminomethylating) (EC 1.4.4.2), encoded by SHI46687.1 or SHI46716.1.
- L-Allothreonine <-> Glycine + Acetaldehyde in the cytosol. L-Allothreonine acetaldehyde-lyase (EC 4.1.2.48, 4.1.2.49, 4.1.2.5), encoded by SHJ12435.1 or SHI97995.1.
- NAD + 3-Phosphoglycerate <-> 3-Phosphonooxypyruvate + NADH + H+ in the cytosol. 3-Phospho-D-glycerate:NAD+ 2-oxidoreductase (EC 1.1.1.95), encoded by SHJ35748.1 or SHJ67012.1 or SHJ67237.1.
- phosphoserine + 2-Oxoglutarate <-> L-Glutamate + 3-Phosphonooxypyruvate in the cytosol. 3-Phosphoserine:2-oxoglutarate aminotransferase (EC 2.6.1.52), encoded by SHJ67208.1.
- NAD + Choline <-> Betaine aldehyde + NADH + H+ in the cytosol. choline dehydrogenase (EC 1.1.1.1), encoded by SHI95144.1.